One subsystem of BU (cumbof/muODE), a genome-scale metabolic model of an organism or community that the file does not name: 11 reactions and 2 genes.

1. D-Ribulose-5-phosphate 3-epimerase, EC 5.1.3.1
   D-Ribulose5-phosphate <=> D-Xylulose5-phosphate  (cytosol)
   Genes: CP102263_1_129

2. D-Fructose 6-phosphate:D-glyceraldehyde-3-phosphate glycolaldehyde transferase, EC 2.2.1.1
   D-fructose-6-phosphate + Glyceraldehyde3-phosphate <=> D-Xylulose5-phosphate + D-Erythrose4-phosphate  (cytosol)
   Genes: CP102263_1_2229

3. Sedoheptulose-7-phosphate:D-glyceraldehyde-3-phosphate glycolaldehyde transferase, EC 2.2.1.1
   Glyceraldehyde3-phosphate + Sedoheptulose7-phosphate <=> ribose-5-phosphate + D-Xylulose5-phosphate  (cytosol)
   Genes: CP102263_1_2229

4. sedoheptulose-7-phosphate:D-glyceraldehyde-3-phosphate glycolaldehydetransferase, EC 2.2.1.1
   ribose-5-phosphate + Aminofructose 6-phosphate <=> Sedoheptulose7-phosphate + Iminoerythrose 4-phosphate  (cytosol)
   Genes: CP102263_1_2229

5. D-Sedoheptulose-7-phosphate:thiamin diphosphate glycolaldehydetransferase, EC 2.2.1.1
   TPP + Sedoheptulose7-phosphate <=> ribose-5-phosphate + 2-(1,2-Dihydroxyethyl)-TPP  (cytosol)
   Genes: CP102263_1_2229

6. D-xylulose-5-phosphate:thiamin diphosphate glycolaldehydetransferase, EC 2.2.1.1
   TPP + D-Xylulose5-phosphate <=> Glyceraldehyde3-phosphate + 2-(1,2-Dihydroxyethyl)-TPP  (cytosol)
   Genes: CP102263_1_2229

7. Sedoheptulose-7-phosphate:D-glyceraldehyde-3-phosphate glycolaldehyde transferase, EC 2.2.1.1
   Glyceraldehyde3-phosphate + Sedoheptulose7-phosphate <=> D-Xylulose5-phosphate + alpha-D-Ribose 5-phosphate  (cytosol)
   Genes: CP102263_1_2229

8. beta-D-Fructose 6-phosphate:D-glyceraldehyde-3-phosphate glycolaldehyde transferase, EC 2.2.1.1
   Glyceraldehyde3-phosphate + 6-O-phosphonato-beta-D-fructofuranose <=> D-Xylulose5-phosphate + D-Erythrose4-phosphate  (cytosol)
   Genes: CP102263_1_2229

9. sedoheptulose-7-phosphate:D-glyceraldehyde-3-phosphate glycolaldehydetransferase, EC 2.2.1.1
   Aminofructose 6-phosphate + alpha-D-Ribose 5-phosphate <=> Sedoheptulose7-phosphate + Iminoerythrose 4-phosphate  (cytosol)
   Genes: CP102263_1_2229

10. D-Sedoheptulose-7-phosphate:thiamin diphosphate glycolaldehydetransferase, EC 2.2.1.1
   TPP + Sedoheptulose7-phosphate <=> 2-(1,2-Dihydroxyethyl)-TPP + alpha-D-Ribose 5-phosphate  (cytosol)
   Genes: CP102263_1_2229

11. Ribulose Phosphate 3 Epimerase, EC 5.1.3.1
   L-ribulose-5-phosphate <=> L-Xylulose 5-phosphate  (cytosol)
   Genes: CP102263_1_129

Genes: CP102263_1_2229, CP102263_1_129

Subsystem: pentose phosphate pathway (partial)